One subsystem of Lactobacillus paracasei strain RI-194 (Tjmoutinho/Lactobacillus), a genome-scale metabolic model of Lacticaseibacillus paracasei: 6 reactions and 1 gene.
The model file names no subsystems; reactions are grouped by the subsystem or pathway that their identifiers have in BiGG, VMH, KEGG or MetaCyc, so a group may be only a fragment of its pathway.

1. hydroxycinnamoyl-CoA:anthocyanidin 3,5-diglucoside 5-O-glucoside-6'''-O-hydroxycinnamoyltransferase, EC 2.3.1.153
   4-Coumaroyl-CoA + Pelargonin <-> CoA + Pelargonidin 3-O-beta-D-glucoside 5-O-(6-coumaroyl-beta-D-glucoside)  (cytosol)
   Genes: 1597__SBML_DOTkSBML_DOT__peg_._419

2. hydroxycinnamoyl-CoA:anthocyanidin 3,5-diglucoside 5-O-glucoside-6'''-O-hydroxycinnamoyltransferase, EC 2.3.1.153
   Caffeoyl-CoA + Cyanin <-> CoA + Cyanidin 3-glucoside 5-caffeoylglucoside  (cytosol)
   Genes: 1597__SBML_DOTkSBML_DOT__peg_._419

3. hydroxycinnamoyl-CoA:anthocyanidin 3,5-diglucoside 5-O-glucoside-6'''-O-hydroxycinnamoyltransferase, EC 2.3.1.153
   Caffeoyl-CoA + Delphin <-> CoA + Delphinidin 3-glucoside 5-caffoyl-glucoside  (cytosol)
   Genes: 1597__SBML_DOTkSBML_DOT__peg_._419

4. hydroxycinnamoyl-CoA:anthocyanidin 3,5-diglucoside 5-O-glucoside-6'''-O-hydroxycinnamoyltransferase, EC 2.3.1.153
   4-Coumaroyl-CoA + Delphin <-> CoA + Delphinidin 3-O-beta-D-glucoside 5-O-(6-coumaroyl-beta-D-glucoside)  (cytosol)
   Genes: 1597__SBML_DOTkSBML_DOT__peg_._419

5. hydroxycinnamoyl-CoA:anthocyanidin 3,5-diglucoside 5-O-glucoside-6'''-O-hydroxycinnamoyltransferase, EC 2.3.1.153
   Caffeoyl-CoA + Pelargonin <-> CoA + Pelargonidin 3-glucoside 5-caffeoylglucoside  (cytosol)
   Genes: 1597__SBML_DOTkSBML_DOT__peg_._419

6. hydroxycinnamoyl-CoA:anthocyanidin 3,5-diglucoside 5-O-glucoside-6'''-O-hydroxycinnamoyltransferase, EC 2.3.1.153
   4-Coumaroyl-CoA + Cyanin <-> CoA + Cyanidin 3-O-beta-D-glucoside 5-O-(6-coumaroyl-beta-D-glucoside)  (cytosol)
   Genes: 1597__SBML_DOTkSBML_DOT__peg_._419

Subsystem: Anthocyanin biosynthesis